iCS382 (desmondlun/MOST): Pentose Phosphate
Organism: Toxoplasma gondii
12 reactions.

1. glucose-6-phosphate dehydrogenase, EC 1.1.1.49
   NADP+ + D-glucose-6-phosphate -> H+ + NADPH + D-glucono-1,5-lactone-6-phosphate  (cytosol)

2. 6-phosphogluconolactonase, EC 3.1.1.31
   H2O + D-glucono-1,5-lactone-6-phosphate -> 6-phospho-D-gluconate  (cytosol)

3. phosphogluconate dehydrogenase (decarboxylating), EC 1.1.1.44
   NADP+ + 6-phospho-D-gluconate -> NADPH + D-ribulose-5-phosphate + CO2  (cytosol)

4. ribulose-phosphate 3-epimerase, EC 5.1.3.1
   D-ribulose-5-phosphate <-> D-xylulose-5-phosphate  (cytosol)

5. transketolase, EC 2.2.1.1
   D-glyceraldehyde-3-phosphate + sedoheptulose-7-phosphate <-> D-ribose-5-phosphate + D-xylulose-5-phosphate  (cytosol)

6. ribokinase, EC 2.7.1.15
   ATP + D-ribose <-> ADP + D-ribose-5-phosphate  (cytosol)

7. ribose-phosphate diphosphokinase, EC 2.7.6.1
   D-ribose-5-phosphate + ATP -> AMP + 5-phospho-alpha-D-ribose-1-diphosphate  (cytosol)

8. ribose-5-phosphate isomerase, EC 5.3.1.6
   D-ribulose-5-phosphate <-> D-ribose-5-phosphate  (cytosol)

9. transketolase, EC 2.2.1.1
   D-xylulose-5-phosphate + D-erythrose-4-phosphate <-> D-glyceraldehyde-3-phosphate + D-fructose-6-phosphate  (cytosol)

10. deoxyribose-phosphate aldolase, EC 4.1.2.4
   2-deoxy-D-ribose-5-phosphate <-> acetaldehyde + D-glyceraldehyde-3-phosphate  (cytosol)
   Evidence: PMID 18950626

11. ribokinase, EC 2.7.1.15
   ATP + deoxyribose <-> ADP + 2-deoxy-D-ribose-5-phosphate  (cytosol)

12. fructose-bisphosphate aldolase, EC 4.1.2.13
   sedoheptulose-1,7-bisphosphate <-> glycerone-phosphate + D-erythrose-4-phosphate  (cytosol)